modelSCE_Inulinase (edkerk/pcSecYeastSpecies): Reactions with no subsystem (part 53 of 128)
Organism: Saccharomyces cerevisiae S288C
21267 reactions and 874 genes.

- YDR246W_misf_G2 → YDR246W_misf_G3 in the endoplasmic reticulum. YDR246W_ER no real function4, no gene assigned.
- YDR246W_misf_G3 → YDR246W_misf_G4 in the endoplasmic reticulum. YDR246W_GPImisfoldII, no gene assigned.
- YDR246W_misf_G4 → YDR246W_misf_G5 in the endoplasmic reticulum. YDR246W_Survaliancecplx formation of misfoled protein_Yos9p_Hrd3p_Hrd1p_Usa1p_Der1p, no gene assigned.
- YDR246W_misf → YDR246W_misf2 in the endoplasmic reticulum. YDR246W_cycle_accumulation, no gene assigned.
- 60 H2O + 60 ATP + YDR246W_misf2 → 60 H+ + 60 phosphate + 60 ADP + YDR246W_misfolding_acc in the endoplasmic reticulum. YDR246W cycle accumulation sec acc kar2p complex, no gene assigned.
- YDR246W_misf_G6 → YDR246W_misfolding in the cytoplasm. YDR246W ERAD sec Dsk2p Rad23p Uba1p complex, no gene assigned.
- YDR246W_misfolding → YDR246W_subunit in the cytoplasm. YDR246W_degradation_misfolding_c, no gene assigned.
- 284 H2O + 284 ATP + YDR246W_subunit → 284 H+ + 284 phosphate + 9 L-glutamate + 9 L-methionine + 9 L-alanine + 13 L-glutamine + 284 ADP + 11 L-aspartate + 11 L-glycine + 8 L-arginine + 20 L-asparagine + 18 L-serine + 2 L-cysteine + 2 L-histidine + 15 L-isoleucine + 10 L-proline + 18 L-threonine + L-tryptophan + 9 L-tyrosine + 19 L-leucine + 16 L-lysine + 11 L-phenylalanine + 9 L-valine in the cytoplasm. r_YDR246W_subunit_degradation, no gene assigned.
- H2O + GTP + YDR246W → H+ + phosphate + GDP + YDR246W_COP_coated in the endoplasmic reticulum. YDR246W_s_COPII_normal_ERGL1A_sec_Sec12p_Sar1p_Sec23p_Sec24p_Erv29p_Bet1p_Bos1p_complex Pre budding complex forming for soluble proteins, no gene assigned.
- YDR246W → YDR246W_mature in the Golgi. YDR246W Mature, no gene assigned.
- YDR246W_mature → YDR246W_folding in the Golgi. YDR246W mature transportFromGolgiToOthercompartment, no gene assigned.
- 16 H2O + 16 ATP + YDR292C → 16 H+ + 16 phosphate + 16 ADP + YDR292C_misf in the endoplasmic reticulum. YDR292C ERAD misfold sec Kar2p complex, no gene assigned.
- YDR292C_misf → YDR292C_misf_G1 in the endoplasmic reticulum. YDR292C_ERAD2B, no gene assigned.
- YDR292C_misf_G1 → YDR292C_misf_G2 in the endoplasmic reticulum. YDR292C_ER no real function3, no gene assigned.
- YDR292C_misf_G2 → YDR292C_misf_G3 in the endoplasmic reticulum. YDR292C_ER no real function4, no gene assigned.
- YDR292C_misf_G3 → YDR292C_misf_G4 in the endoplasmic reticulum. YDR292C_GPImisfoldII, no gene assigned.
- YDR292C_misf_G4 → YDR292C_misf_G5 in the endoplasmic reticulum. YDR292C_Survaliancecplx formation of misfoled protein_Yos9p_Hrd3p_Hrd1p_Usa1p_Der1p, no gene assigned.
- YDR292C_misf → YDR292C_misf2 in the endoplasmic reticulum. YDR292C_cycle_accumulation, no gene assigned.
- 160 H2O + 160 ATP + YDR292C_misf2 → 160 H+ + 160 phosphate + 160 ADP + YDR292C_misfolding_acc in the endoplasmic reticulum. YDR292C cycle accumulation sec acc kar2p complex, no gene assigned.
- YDR292C_misf_G6 → YDR292C_misfolding in the cytoplasm. YDR292C ERAD sec Dsk2p Rad23p Uba1p complex, no gene assigned.
- YDR292C_misfolding → YDR292C_subunit in the cytoplasm. YDR292C_degradation_misfolding_c, no gene assigned.
- 780 H2O + 780 ATP + YDR292C_subunit → 780 H+ + 780 phosphate + 33 L-glutamate + 11 L-methionine + 31 L-alanine + 31 L-glutamine + 780 ADP + 41 L-aspartate + 42 L-glycine + 19 L-arginine + 45 L-asparagine + 52 L-serine + 3 L-cysteine + 13 L-histidine + 30 L-isoleucine + 12 L-proline + 40 L-threonine + 5 L-tryptophan + 13 L-tyrosine + 57 L-leucine + 54 L-lysine + 28 L-phenylalanine + 41 L-valine in the cytoplasm. r_YDR292C_subunit_degradation, no gene assigned.
- H2O + GTP + YDR292C → H+ + phosphate + GDP + YDR292C_COP_coated in the endoplasmic reticulum. YDR292C_s_COPII_normal_ERGL1A_sec_Sec12p_Sar1p_Sec23p_Sec24p_Erv29p_Bet1p_Bos1p_complex Pre budding complex forming for soluble proteins, no gene assigned.
- YDR292C → YDR292C_mature in the Golgi. YDR292C Mature, no gene assigned.
- 10.3 H2O + 10.3 ATP + YDR331W → 10.3 H+ + 10.3 phosphate + 10.3 ADP + YDR331W_Kar2ATPcplx in the endoplasmic reticulum. YDR331W_DSB_PDI_BIP_NEFS_complex Formation of folding complex with Kar2ATP and disulfide bond formation, no gene assigned.
- H2O + YDR331W_DSB_GPI_G2 → oleate + YDR331W_DSB_GPI_G3 in the endoplasmic reticulum. YDR331W_DSB_GPI_removal of the unsaturated acyl chain at the sn-2 position of diacylglycerol to form lyso-GPI_Per1p, no gene assigned.
- hexacosanoyl-CoA + YDR331W_DSB_GPI_G3 → H+ + CoA + YDR331W_DSB_GPI_G4 in the endoplasmic reticulum. YDR331W_DSB_GPI_C26 saturated acyl chain is transferred to the sn-2 position_Gup1p, no gene assigned.
- YDR331W_misfolding → YDR331W_subunit in the cytoplasm. YDR331W_degradation_misfolding_c, no gene assigned.
- 505 H2O + 505 ATP + YDR331W_subunit → 505 H+ + 505 phosphate + 21 L-glutamate + 10 L-methionine + 21 L-alanine + 11 L-glutamine + 505 ADP + 37 L-aspartate + 11 L-glycine + 15 L-arginine + 29 L-asparagine + 33 L-serine + 4 L-cysteine + 13 L-histidine + 28 L-isoleucine + 7 L-proline + 27 L-threonine + 4 L-tryptophan + 19 L-tyrosine + 31 L-leucine + 20 L-lysine + 24 L-phenylalanine + 25 L-valine in the cytoplasm. r_YDR331W_subunit_degradation, no gene assigned.
- 2 GDP-alpha-D-mannose + YDR331W_DSB_GPI_G6_M8 → 2 GDP + YDR331W_DSB_GPI_G6_M8_GNG_G1 in the Golgi. YDR331W DSB GPI G6 M8 GLNG Golgi N linked glycosylation I sec Och1p complex, no gene assigned.
- 18 GDP-alpha-D-mannose + YDR331W_DSB_GPI_G6_M8_GNG_G1 → 18 GDP + YDR331W_DSB_GPI_G6_M8_GNG_G2 in the Golgi. YDR331W DSB GPI G6 M8 GLNG Golgi N linked glycosylation II sec MPOLI complex, no gene assigned.
- 60 GDP-alpha-D-mannose + YDR331W_DSB_GPI_G6_M8_GNG_G2 → 60 GDP + YDR331W_DSB_GPI_G6_M8_GNG_G3 in the Golgi. YDR331W DSB GPI G6 M8 GLNG Golgi N linked glycosylation III sec MPoLII complex, no gene assigned.
- 2 GDP-alpha-D-mannose + YDR331W_DSB_GPI_G6_M8_GNG_G3 → 2 GDP + YDR331W_DSB_GPI_G6_M8_GNG_G4 in the Golgi. YDR331W DSB GPI G6 M8 GLNG Golgi N linked glycosylation II sec Mnn1p Mnn2p Mnn5p complex, no gene assigned.
- YDR331W_DSB_GPI_G6_M8_GNG_G4 → YDR331W_DSB_GPI_G6_M8_GNG_G4_mature in the Golgi. YDR331W_DSB_GPI_G6_M8_GNG_G4 Mature, no gene assigned.
- 14 H2O + 14 ATP + YDR358W → 14 H+ + 14 phosphate + 14 ADP + YDR358W_misf in the endoplasmic reticulum. YDR358W ERAD misfold sec Kar2p complex, no gene assigned.
- YDR358W_misf → YDR358W_misf_G1 in the endoplasmic reticulum. YDR358W_ERAD2B, no gene assigned.
- YDR358W_misf_G1 → YDR358W_misf_G2 in the endoplasmic reticulum. YDR358W_ER no real function3, no gene assigned.
- YDR358W_misf_G2 → YDR358W_misf_G3 in the endoplasmic reticulum. YDR358W_ER no real function4, no gene assigned.
- YDR358W_misf_G3 → YDR358W_misf_G4 in the endoplasmic reticulum. YDR358W_GPImisfoldII, no gene assigned.
- YDR358W_misf_G4 → YDR358W_misf_G5 in the endoplasmic reticulum. YDR358W_Survaliancecplx formation of misfoled protein_Yos9p_Hrd3p_Hrd1p_Usa1p_Der1p, no gene assigned.
- YDR358W_misf → YDR358W_misf2 in the endoplasmic reticulum. YDR358W_cycle_accumulation, no gene assigned.
- 140 H2O + 140 ATP + YDR358W_misf2 → 140 H+ + 140 phosphate + 140 ADP + YDR358W_misfolding_acc in the endoplasmic reticulum. YDR358W cycle accumulation sec acc kar2p complex, no gene assigned.
- YDR358W_misf_G6 → YDR358W_misfolding in the cytoplasm. YDR358W ERAD sec Dsk2p Rad23p Uba1p complex, no gene assigned.
- YDR358W_misfolding → YDR358W_subunit in the cytoplasm. YDR358W_degradation_misfolding_c, no gene assigned.
- 724 H2O + 724 ATP + YDR358W_subunit → 724 H+ + 724 phosphate + 41 L-glutamate + 10 L-methionine + 33 L-alanine + 28 L-glutamine + 724 ADP + 41 L-aspartate + 22 L-glycine + 22 L-arginine + 34 L-asparagine + 55 L-serine + 4 L-cysteine + 6 L-histidine + 31 L-isoleucine + 29 L-proline + 27 L-threonine + 2 L-tryptophan + 14 L-tyrosine + 70 L-leucine + 50 L-lysine + 14 L-phenylalanine + 25 L-valine in the cytoplasm. r_YDR358W_subunit_degradation, no gene assigned.
- H2O + GTP + YDR358W → H+ + phosphate + GDP + YDR358W_COP_coated in the endoplasmic reticulum. YDR358W_s_COPII_normal_ERGL1A_sec_Sec12p_Sar1p_Sec23p_Sec24p_Erv29p_Bet1p_Bos1p_complex Pre budding complex forming for soluble proteins, no gene assigned.
- YDR358W → YDR358W_mature in the Golgi. YDR358W Mature, no gene assigned.
- YDR358W_mature → YDR358W_folding in the Golgi. YDR358W mature transportFromGolgiToOthercompartment, no gene assigned.
- 6-O-2-O-((2-aminoethyl)phosphoryl)-alpha-D-mannosyl-(1-2)-{alpha-D-mannosyl-2-O-((2-aminoethyl)phosphoryl)-(1-2)-alpha-D-mannosyl-(1-6)-2-O-((2-aminoethyl)phosphoryl)-alpha-D-mannosyl-(1-4)-alpha-D-glucosaminyl}-O-acyl-1-phosphatidyl-1D-myo-inositol + YDR434W → H2O + YDR434W_GPI_G1 in the endoplasmic reticulum. YDR434W_GPI_the luminal part of the protein is attached to a GPI anchor via a phosphoethanolaminethe luminal part of the protein is attached to a GPI anchor via a phosphoethanolamine_GPIR_complex, no gene assigned.
- H2O + YDR434W_GPI_G2 → oleate + YDR434W_GPI_G3 in the endoplasmic reticulum. YDR434W_GPI_removal of the unsaturated acyl chain at the sn-2 position of diacylglycerol to form lyso-GPI_Per1p, no gene assigned.
- hexacosanoyl-CoA + YDR434W_GPI_G3 → H+ + CoA + YDR434W_GPI_G4 in the endoplasmic reticulum. YDR434W_GPI_C26 saturated acyl chain is transferred to the sn-2 position_Gup1p, no gene assigned.
- YDR434W_misfolding → YDR434W_subunit in the cytoplasm. YDR434W_degradation_misfolding_c, no gene assigned.
- 666 H2O + 666 ATP + YDR434W_subunit → 666 H+ + 666 phosphate + 34 L-glutamate + 11 L-methionine + 23 L-alanine + 24 L-glutamine + 666 ADP + 33 L-aspartate + 21 L-glycine + 10 L-arginine + 33 L-asparagine + 42 L-serine + 3 L-cysteine + 13 L-histidine + 32 L-isoleucine + 25 L-proline + 30 L-threonine + 9 L-tryptophan + 21 L-tyrosine + 63 L-leucine + 24 L-lysine + 25 L-phenylalanine + 38 L-valine in the cytoplasm. r_YDR434W_subunit_degradation, no gene assigned.
- 5 GDP-alpha-D-mannose + YDR434W_GPI_G6_M8 → 5 GDP + YDR434W_GPI_G6_M8_GNG_G1 in the Golgi. YDR434W GPI G6 M8 GLNG Golgi N linked glycosylation I sec Och1p complex, no gene assigned.
- 45 GDP-alpha-D-mannose + YDR434W_GPI_G6_M8_GNG_G1 → 45 GDP + YDR434W_GPI_G6_M8_GNG_G2 in the Golgi. YDR434W GPI G6 M8 GLNG Golgi N linked glycosylation II sec MPOLI complex, no gene assigned.
- 150 GDP-alpha-D-mannose + YDR434W_GPI_G6_M8_GNG_G2 → 150 GDP + YDR434W_GPI_G6_M8_GNG_G3 in the Golgi. YDR434W GPI G6 M8 GLNG Golgi N linked glycosylation III sec MPoLII complex, no gene assigned.
- 5 GDP-alpha-D-mannose + YDR434W_GPI_G6_M8_GNG_G3 → 5 GDP + YDR434W_GPI_G6_M8_GNG_G4 in the Golgi. YDR434W GPI G6 M8 GLNG Golgi N linked glycosylation II sec Mnn1p Mnn2p Mnn5p complex, no gene assigned.
- YDR434W_GPI_G6_M8_GNG_G4 → YDR434W_GPI_G6_M8_GNG_G4_mature in the Golgi. YDR434W_GPI_G6_M8_GNG_G4 Mature, no gene assigned.
- 7 H2O + 7 ATP + YDR472W → 7 H+ + 7 phosphate + 7 ADP + YDR472W_misf in the endoplasmic reticulum. YDR472W ERAD misfold sec Kar2p complex, no gene assigned.
- YDR472W_misf → YDR472W_misf_G1 in the endoplasmic reticulum. YDR472W_ERAD2B, no gene assigned.
- YDR472W_misf_G1 → YDR472W_misf_G2 in the endoplasmic reticulum. YDR472W_ER no real function3, no gene assigned.
- YDR472W_misf_G2 → YDR472W_misf_G3 in the endoplasmic reticulum. YDR472W_ER no real function4, no gene assigned.
- YDR472W_misf_G3 → YDR472W_misf_G4 in the endoplasmic reticulum. YDR472W_GPImisfoldII, no gene assigned.
- YDR472W_misf_G4 → YDR472W_misf_G5 in the endoplasmic reticulum. YDR472W_Survaliancecplx formation of misfoled protein_Yos9p_Hrd3p_Hrd1p_Usa1p_Der1p, no gene assigned.
- YDR472W_misf → YDR472W_misf2 in the endoplasmic reticulum. YDR472W_cycle_accumulation, no gene assigned.
- 70 H2O + 70 ATP + YDR472W_misf2 → 70 H+ + 70 phosphate + 70 ADP + YDR472W_misfolding_acc in the endoplasmic reticulum. YDR472W cycle accumulation sec acc kar2p complex, no gene assigned.
- YDR472W_misf_G6 → YDR472W_misfolding in the cytoplasm. YDR472W ERAD sec Dsk2p Rad23p Uba1p complex, no gene assigned.
- YDR472W_misfolding → YDR472W_subunit in the cytoplasm. YDR472W_degradation_misfolding_c, no gene assigned.
- 367 H2O + 367 ATP + YDR472W_subunit → 367 H+ + 367 phosphate + 16 L-glutamate + 8 L-methionine + 17 L-alanine + 17 L-glutamine + 367 ADP + 12 L-aspartate + 17 L-glycine + 17 L-arginine + 13 L-asparagine + 37 L-serine + 4 L-cysteine + 6 L-histidine + 17 L-isoleucine + 11 L-proline + 16 L-threonine + L-tryptophan + 10 L-tyrosine + 27 L-leucine + 11 L-lysine + 17 L-phenylalanine + 10 L-valine in the cytoplasm. r_YDR472W_subunit_degradation, no gene assigned.
- H2O + GTP + YDR472W → H+ + phosphate + GDP + YDR472W_COP_coated in the endoplasmic reticulum. YDR472W_s_COPII_normal_ERGL1A_sec_Sec12p_Sar1p_Sec23p_Sec24p_Erv29p_Bet1p_Bos1p_complex Pre budding complex forming for soluble proteins, no gene assigned.
- YDR472W → YDR472W_mature in the Golgi. YDR472W Mature, no gene assigned.
- YDR472W_mature → YDR472W_folding in the Golgi. YDR472W mature transportFromGolgiToOthercompartment, no gene assigned.
- YEL002C_misfolding → YEL002C_subunit in the cytoplasm. YEL002C_degradation_misfolding_c, no gene assigned.
- 533 H2O + 533 ATP + YEL002C_subunit → 533 H+ + 533 phosphate + 30 L-glutamate + 2 L-methionine + 15 L-alanine + 14 L-glutamine + 533 ADP + 22 L-aspartate + 21 L-glycine + 16 L-arginine + 26 L-asparagine + 41 L-serine + 3 L-cysteine + 8 L-histidine + 25 L-isoleucine + 16 L-proline + 26 L-threonine + 8 L-tryptophan + 20 L-tyrosine + 36 L-leucine + 28 L-lysine + 24 L-phenylalanine + 30 L-valine in the cytoplasm. r_YEL002C_subunit_degradation, no gene assigned.
- 2 GDP-alpha-D-mannose + YEL002C_M8 → 2 GDP + YEL002C_M8_GNG_G1 in the Golgi. YEL002C M8 GLNG Golgi N linked glycosylation I sec Och1p complex, no gene assigned.
- 18 GDP-alpha-D-mannose + YEL002C_M8_GNG_G1 → 18 GDP + YEL002C_M8_GNG_G2 in the Golgi. YEL002C M8 GLNG Golgi N linked glycosylation II sec MPOLI complex, no gene assigned.
- 60 GDP-alpha-D-mannose + YEL002C_M8_GNG_G2 → 60 GDP + YEL002C_M8_GNG_G3 in the Golgi. YEL002C M8 GLNG Golgi N linked glycosylation III sec MPoLII complex, no gene assigned.
- 2 GDP-alpha-D-mannose + YEL002C_M8_GNG_G3 → 2 GDP + YEL002C_M8_GNG_G4 in the Golgi. YEL002C M8 GLNG Golgi N linked glycosylation II sec Mnn1p Mnn2p Mnn5p complex, no gene assigned.
- YEL002C_M8_GNG_G4 → YEL002C_M8_GNG_G4_mature in the Golgi. YEL002C_M8_GNG_G4 Mature, no gene assigned.
- 13 H2O + 13 ATP + YEL036C → 13 H+ + 13 phosphate + 13 ADP + YEL036C_misf in the endoplasmic reticulum. YEL036C ERAD misfold sec Kar2p complex, no gene assigned.
- YEL036C_misf → YEL036C_misf_G1 in the endoplasmic reticulum. YEL036C_ERAD2B, no gene assigned.
- YEL036C_misf_G1 → YEL036C_misf_G2 in the endoplasmic reticulum. YEL036C_ER no real function3, no gene assigned.
- YEL036C_misf_G2 → YEL036C_misf_G3 in the endoplasmic reticulum. YEL036C_ER no real function4, no gene assigned.
- YEL036C_misf_G3 → YEL036C_misf_G4 in the endoplasmic reticulum. YEL036C_GPImisfoldII, no gene assigned.
- YEL036C_misf_G4 → YEL036C_misf_G5 in the endoplasmic reticulum. YEL036C sec Cue1p Ubc6p Ubc7p Hrd1p Hrd3p Der1p complex, no gene assigned.
- YEL036C_misf_G4 → YEL036C_misf_G5 in the endoplasmic reticulum. YEL036C_ERADM2_sec_Cue1p_Ubc6p_Ubc7p_Doa10p_complex, no gene assigned.
- YEL036C_misf → YEL036C_misf2 in the endoplasmic reticulum. YEL036C_cycle_accumulation, no gene assigned.
- 130 H2O + 130 ATP + YEL036C_misf2 → 130 H+ + 130 phosphate + 130 ADP + YEL036C_misfolding_acc in the endoplasmic reticulum. YEL036C cycle accumulation sec acc kar2p complex, no gene assigned.
- YEL036C_misf_G6 → YEL036C_misfolding in the cytoplasm. YEL036C ERAD sec Dsk2p Rad23p Uba1p complex, no gene assigned.
- YEL036C_misfolding → YEL036C_subunit in the cytoplasm. YEL036C_degradation_misfolding_c, no gene assigned.
- 622 H2O + 622 ATP + YEL036C_subunit → 622 H+ + 622 phosphate + 33 L-glutamate + 13 L-methionine + 17 L-alanine + 38 L-glutamine + 622 ADP + 41 L-aspartate + 29 L-glycine + 24 L-arginine + 28 L-asparagine + 31 L-serine + L-cysteine + 14 L-histidine + 23 L-isoleucine + 26 L-proline + 15 L-threonine + 13 L-tryptophan + 15 L-tyrosine + 40 L-leucine + 26 L-lysine + 26 L-phenylalanine + 27 L-valine in the cytoplasm. r_YEL036C_subunit_degradation, no gene assigned.
- H2O + GTP + YEL036C → H+ + phosphate + GDP + YEL036C_COP_coated in the endoplasmic reticulum. YEL036C_COPII_TransM_ERGL1B_sec_Sec12p_Sar1p_Sec23p_Sec24p_Bet1p_Bos1p_complex Pre budding complex forming for soluble proteins, no gene assigned.
- YEL036C → YEL036C_mature in the Golgi. YEL036C Mature, no gene assigned.
- YER001W_misfolding → YER001W_subunit in the cytoplasm. YER001W_degradation_misfolding_c, no gene assigned.
- 963 H2O + 963 ATP + YER001W_subunit → 963 H+ + 963 phosphate + 52 L-glutamate + 11 L-methionine + 42 L-alanine + 24 L-glutamine + 963 ADP + 52 L-aspartate + 34 L-glycine + 32 L-arginine + 45 L-asparagine + 44 L-serine + 9 L-cysteine + 24 L-histidine + 39 L-isoleucine + 29 L-proline + 46 L-threonine + 13 L-tryptophan + 34 L-tyrosine + 62 L-leucine + 65 L-lysine + 46 L-phenylalanine + 39 L-valine in the cytoplasm. r_YER001W_subunit_degradation, no gene assigned.
- 4 GDP-alpha-D-mannose + YER001W_M8 → 4 GDP + YER001W_M8_GNG_G1 in the Golgi. YER001W M8 GLNG Golgi N linked glycosylation I sec Och1p complex, no gene assigned.
- 36 GDP-alpha-D-mannose + YER001W_M8_GNG_G1 → 36 GDP + YER001W_M8_GNG_G2 in the Golgi. YER001W M8 GLNG Golgi N linked glycosylation II sec MPOLI complex, no gene assigned.
- 120 GDP-alpha-D-mannose + YER001W_M8_GNG_G2 → 120 GDP + YER001W_M8_GNG_G3 in the Golgi. YER001W M8 GLNG Golgi N linked glycosylation III sec MPoLII complex, no gene assigned.
- 4 GDP-alpha-D-mannose + YER001W_M8_GNG_G3 → 4 GDP + YER001W_M8_GNG_G4 in the Golgi. YER001W M8 GLNG Golgi N linked glycosylation II sec Mnn1p Mnn2p Mnn5p complex, no gene assigned.
- YER001W_M8_GNG_G4 → YER001W_M8_GNG_G4_mature in the Golgi. YER001W_M8_GNG_G4 Mature, no gene assigned.
- 2 H2O + 2 ATP + YER019C_A → 2 H+ + 2 phosphate + 2 ADP + YER019C_A_misf in the endoplasmic reticulum. YER019C A ERAD misfold sec Kar2p complex, no gene assigned.
- YER019C_A_misf → YER019C_A_misf_G1 in the endoplasmic reticulum. YER019C_A_ERAD2B, no gene assigned.
- YER019C_A_misf_G1 → YER019C_A_misf_G2 in the endoplasmic reticulum. YER019C_A_ER no real function3, no gene assigned.
- YER019C_A_misf_G2 → YER019C_A_misf_G3 in the endoplasmic reticulum. YER019C_A_ER no real function4, no gene assigned.
- YER019C_A_misf_G3 → YER019C_A_misf_G4 in the endoplasmic reticulum. YER019C A GPImisfoldII, no gene assigned.
- YER019C_A_misf_G4 → YER019C_A_misf_G5 in the endoplasmic reticulum. YER019C A sec Cue1p Ubc6p Ubc7p Hrd1p Hrd3p Der1p complex, no gene assigned.
- YER019C_A_misf_G4 → YER019C_A_misf_G5 in the endoplasmic reticulum. YER019C_A_ERADM2_sec_Cue1p_Ubc6p_Ubc7p_Doa10p_complex, no gene assigned.
- YER019C_A_misf → YER019C_A_misf2 in the endoplasmic reticulum. YER019C_A_cycle_accumulation, no gene assigned.
- 20 H2O + 20 ATP + YER019C_A_misf2 → 20 H+ + 20 phosphate + 20 ADP + YER019C_A_misfolding_acc in the endoplasmic reticulum. YER019C A cycle accumulation sec acc kar2p complex, no gene assigned.
- YER019C_A_misf_G6 → YER019C_A_misfolding in the cytoplasm. YER019C A ERAD sec Dsk2p Rad23p Uba1p complex, no gene assigned.
- YER019C_A_misfolding → YER019C_A_subunit in the cytoplasm. YER019C_A_degradation_misfolding_c, no gene assigned.
- 114 H2O + 114 ATP + YER019C_A_subunit → 114 H+ + 114 phosphate + 2 L-glutamate + 2 L-methionine + 7 L-alanine + 7 L-glutamine + 114 ADP + 2 L-aspartate + 7 L-glycine + 5 L-arginine + L-asparagine + 10 L-serine + 2 L-histidine + 7 L-isoleucine + 3 L-proline + 6 L-threonine + 2 L-tyrosine + 9 L-leucine + 6 L-lysine + 5 L-phenylalanine + 6 L-valine in the cytoplasm. r_YER019C_A_subunit_degradation, no gene assigned.
- H2O + GTP + YER019C_A → H+ + phosphate + GDP + YER019C_A_COP_coated in the endoplasmic reticulum. YER019C_A_COPII_TransM_ERGL1B_sec_Sec12p_Sar1p_Sec23p_Sec24p_Bet1p_Bos1p_complex Pre budding complex forming for soluble proteins, no gene assigned.
- YER019C_A → YER019C_A_mature in the Golgi. YER019C_A Mature, no gene assigned.
- YER083C_misfolding → YER083C_subunit in the cytoplasm. YER083C_degradation_misfolding_c, no gene assigned.
- 370 H2O + 370 ATP + YER083C_subunit → 370 H+ + 370 phosphate + 10 L-glutamate + 6 L-methionine + 26 L-alanine + 13 L-glutamine + 370 ADP + 11 L-aspartate + 12 L-glycine + 10 L-arginine + 14 L-asparagine + 29 L-serine + 4 L-histidine + 14 L-isoleucine + 19 L-proline + 19 L-threonine + 5 L-tryptophan + 9 L-tyrosine + 43 L-leucine + 18 L-lysine + 11 L-phenylalanine + 13 L-valine in the cytoplasm. r_YER083C_subunit_degradation, no gene assigned.
- 2 GDP-alpha-D-mannose + YER083C_M8 → 2 GDP + YER083C_M8_GNG_G1 in the Golgi. YER083C M8 GLNG Golgi N linked glycosylation I sec Och1p complex, no gene assigned.
- 18 GDP-alpha-D-mannose + YER083C_M8_GNG_G1 → 18 GDP + YER083C_M8_GNG_G2 in the Golgi. YER083C M8 GLNG Golgi N linked glycosylation II sec MPOLI complex, no gene assigned.
- 60 GDP-alpha-D-mannose + YER083C_M8_GNG_G2 → 60 GDP + YER083C_M8_GNG_G3 in the Golgi. YER083C M8 GLNG Golgi N linked glycosylation III sec MPoLII complex, no gene assigned.
- 2 GDP-alpha-D-mannose + YER083C_M8_GNG_G3 → 2 GDP + YER083C_M8_GNG_G4 in the Golgi. YER083C M8 GLNG Golgi N linked glycosylation II sec Mnn1p Mnn2p Mnn5p complex, no gene assigned.
- YER083C_M8_GNG_G4 → YER083C_M8_GNG_G4_mature in the Golgi. YER083C_M8_GNG_G4 Mature, no gene assigned.
- 2 H2O + 2 ATP + YER087C_B → 2 H+ + 2 phosphate + 2 ADP + YER087C_B_misf in the endoplasmic reticulum. YER087C B ERAD misfold sec Kar2p complex, no gene assigned.
- YER087C_B_misf → YER087C_B_misf_G1 in the endoplasmic reticulum. YER087C_B_ERAD2B, no gene assigned.
- YER087C_B_misf_G1 → YER087C_B_misf_G2 in the endoplasmic reticulum. YER087C_B_ER no real function3, no gene assigned.
- YER087C_B_misf_G2 → YER087C_B_misf_G3 in the endoplasmic reticulum. YER087C_B_ER no real function4, no gene assigned.
- YER087C_B_misf_G3 → YER087C_B_misf_G4 in the endoplasmic reticulum. YER087C B GPImisfoldII, no gene assigned.
- YER087C_B_misf_G4 → YER087C_B_misf_G5 in the endoplasmic reticulum. YER087C B sec Cue1p Ubc6p Ubc7p Hrd1p Hrd3p Der1p complex, no gene assigned.
- YER087C_B_misf_G4 → YER087C_B_misf_G5 in the endoplasmic reticulum. YER087C_B_ERADM2_sec_Cue1p_Ubc6p_Ubc7p_Doa10p_complex, no gene assigned.
- YER087C_B_misf → YER087C_B_misf2 in the endoplasmic reticulum. YER087C_B_cycle_accumulation, no gene assigned.
- 20 H2O + 20 ATP + YER087C_B_misf2 → 20 H+ + 20 phosphate + 20 ADP + YER087C_B_misfolding_acc in the endoplasmic reticulum. YER087C B cycle accumulation sec acc kar2p complex, no gene assigned.
- YER087C_B_misf_G6 → YER087C_B_misfolding in the cytoplasm. YER087C B ERAD sec Dsk2p Rad23p Uba1p complex, no gene assigned.
- YER087C_B_misfolding → YER087C_B_subunit in the cytoplasm. YER087C_B_degradation_misfolding_c, no gene assigned.
- 106 H2O + 106 ATP + YER087C_B_subunit → 106 H+ + 106 phosphate + L-glutamate + 2 L-methionine + 7 L-alanine + 4 L-glutamine + 106 ADP + 2 L-aspartate + 6 L-glycine + 3 L-arginine + 4 L-asparagine + 10 L-serine + L-histidine + 4 L-isoleucine + 5 L-proline + 4 L-threonine + L-tyrosine + 8 L-leucine + 8 L-lysine + 4 L-phenylalanine + 9 L-valine in the cytoplasm. r_YER087C_B_subunit_degradation, no gene assigned.
- H2O + GTP + YER087C_B → H+ + phosphate + GDP + YER087C_B_COP_coated in the endoplasmic reticulum. YER087C_B_COPII_TransM_ERGL1B_sec_Sec12p_Sar1p_Sec23p_Sec24p_Bet1p_Bos1p_complex Pre budding complex forming for soluble proteins, no gene assigned.
- YER087C_B → YER087C_B_mature in the Golgi. YER087C_B Mature, no gene assigned.
- 6 H2O + 6 ATP + YER100W → 6 H+ + 6 phosphate + 6 ADP + YER100W_misf in the endoplasmic reticulum. YER100W ERAD misfold sec Kar2p complex, no gene assigned.
- YER100W_misf → YER100W_misf_G1 in the endoplasmic reticulum. YER100W_ERAD2B, no gene assigned.
- YER100W_misf_G1 → YER100W_misf_G2 in the endoplasmic reticulum. YER100W_ER no real function3, no gene assigned.
- YER100W_misf_G2 → YER100W_misf_G3 in the endoplasmic reticulum. YER100W_ER no real function4, no gene assigned.
- YER100W_misf_G3 → YER100W_misf_G4 in the endoplasmic reticulum. YER100W_GPImisfoldII, no gene assigned.
- YER100W_misf_G4 → YER100W_misf_G5 in the endoplasmic reticulum. YER100W sec Cue1p Ubc6p Ubc7p Hrd1p Hrd3p Der1p complex, no gene assigned.
- YER100W_misf_G4 → YER100W_misf_G5 in the endoplasmic reticulum. YER100W_ERADM2_sec_Cue1p_Ubc6p_Ubc7p_Doa10p_complex, no gene assigned.
- YER100W_misf → YER100W_misf2 in the endoplasmic reticulum. YER100W_cycle_accumulation, no gene assigned.
- 60 H2O + 60 ATP + YER100W_misf2 → 60 H+ + 60 phosphate + 60 ADP + YER100W_misfolding_acc in the endoplasmic reticulum. YER100W cycle accumulation sec acc kar2p complex, no gene assigned.
- YER100W_misf_G6 → YER100W_misfolding in the cytoplasm. YER100W ERAD sec Dsk2p Rad23p Uba1p complex, no gene assigned.
- YER100W_misfolding → YER100W_subunit in the cytoplasm. YER100W_degradation_misfolding_c, no gene assigned.
- 325 H2O + 325 ATP + YER100W_subunit → 325 H+ + 325 phosphate + 19 L-glutamate + 8 L-methionine + 14 L-alanine + 7 L-glutamine + 325 ADP + 15 L-aspartate + 13 L-glycine + 11 L-arginine + 15 L-asparagine + 17 L-serine + L-cysteine + 5 L-histidine + 16 L-isoleucine + 18 L-proline + 21 L-threonine + 3 L-tryptophan + 10 L-tyrosine + 20 L-leucine + 19 L-lysine + 10 L-phenylalanine + 9 L-valine in the cytoplasm. r_YER100W_subunit_degradation, no gene assigned.
- H2O + GTP + YER100W → H+ + phosphate + GDP + YER100W_COP_coated in the endoplasmic reticulum. YER100W_COPII_TransM_ERGL1B_sec_Sec12p_Sar1p_Sec23p_Sec24p_Bet1p_Bos1p_complex Pre budding complex forming for soluble proteins, no gene assigned.
- YER100W → YER100W_mature in the Golgi. YER100W Mature, no gene assigned.
- 6-O-2-O-((2-aminoethyl)phosphoryl)-alpha-D-mannosyl-(1-2)-{alpha-D-mannosyl-2-O-((2-aminoethyl)phosphoryl)-(1-2)-alpha-D-mannosyl-(1-6)-2-O-((2-aminoethyl)phosphoryl)-alpha-D-mannosyl-(1-4)-alpha-D-glucosaminyl}-O-acyl-1-phosphatidyl-1D-myo-inositol + YFL025C → H2O + YFL025C_GPI_G1 in the endoplasmic reticulum. YFL025C_GPI_the luminal part of the protein is attached to a GPI anchor via a phosphoethanolaminethe luminal part of the protein is attached to a GPI anchor via a phosphoethanolamine_GPIR_complex, no gene assigned.
- H2O + YFL025C_GPI_G2 → oleate + YFL025C_GPI_G3 in the endoplasmic reticulum. YFL025C_GPI_removal of the unsaturated acyl chain at the sn-2 position of diacylglycerol to form lyso-GPI_Per1p, no gene assigned.
- hexacosanoyl-CoA + YFL025C_GPI_G3 → H+ + CoA + YFL025C_GPI_G4 in the endoplasmic reticulum. YFL025C_GPI_C26 saturated acyl chain is transferred to the sn-2 position_Gup1p, no gene assigned.
- YFL025C_misfolding → YFL025C_subunit in the cytoplasm. YFL025C_degradation_misfolding_c, no gene assigned.
- 1337 H2O + 1337 ATP + YFL025C_subunit → 1337 H+ + 1337 phosphate + 51 L-glutamate + 26 L-methionine + 52 L-alanine + 32 L-glutamine + 1337 ADP + 47 L-aspartate + 41 L-glycine + 38 L-arginine + 66 L-asparagine + 90 L-serine + 9 L-cysteine + 24 L-histidine + 87 L-isoleucine + 46 L-proline + 53 L-threonine + 15 L-tryptophan + 43 L-tyrosine + 135 L-leucine + 51 L-lysine + 67 L-phenylalanine + 57 L-valine in the cytoplasm. r_YFL025C_subunit_degradation, no gene assigned.
- 11 GDP-alpha-D-mannose + YFL025C_GPI_G6_M8 → 11 GDP + YFL025C_GPI_G6_M8_GNG_G1 in the Golgi. YFL025C GPI G6 M8 GLNG Golgi N linked glycosylation I sec Och1p complex, no gene assigned.
- 99 GDP-alpha-D-mannose + YFL025C_GPI_G6_M8_GNG_G1 → 99 GDP + YFL025C_GPI_G6_M8_GNG_G2 in the Golgi. YFL025C GPI G6 M8 GLNG Golgi N linked glycosylation II sec MPOLI complex, no gene assigned.
- 330 GDP-alpha-D-mannose + YFL025C_GPI_G6_M8_GNG_G2 → 330 GDP + YFL025C_GPI_G6_M8_GNG_G3 in the Golgi. YFL025C GPI G6 M8 GLNG Golgi N linked glycosylation III sec MPoLII complex, no gene assigned.
- 11 GDP-alpha-D-mannose + YFL025C_GPI_G6_M8_GNG_G3 → 11 GDP + YFL025C_GPI_G6_M8_GNG_G4 in the Golgi. YFL025C GPI G6 M8 GLNG Golgi N linked glycosylation II sec Mnn1p Mnn2p Mnn5p complex, no gene assigned.
- YFL025C_GPI_G6_M8_GNG_G4 → YFL025C_GPI_G6_M8_GNG_G4_mature in the Golgi. YFL025C_GPI_G6_M8_GNG_G4 Mature, no gene assigned.
- 5 H2O + 5 ATP + YFL038C → 5 H+ + 5 phosphate + 5 ADP + YFL038C_misf in the endoplasmic reticulum. YFL038C ERAD misfold sec Kar2p complex, no gene assigned.
- YFL038C_misf → YFL038C_misf_G1 in the endoplasmic reticulum. YFL038C_ERAD2B, no gene assigned.
- YFL038C_misf_G1 → YFL038C_misf_G2 in the endoplasmic reticulum. YFL038C_ER no real function3, no gene assigned.
- YFL038C_misf_G2 → YFL038C_misf_G3 in the endoplasmic reticulum. YFL038C_ER no real function4, no gene assigned.
- YFL038C_misf_G3 → YFL038C_misf_G4 in the endoplasmic reticulum. YFL038C_GPImisfoldII, no gene assigned.
- YFL038C_misf_G4 → YFL038C_misf_G5 in the endoplasmic reticulum. YFL038C_Survaliancecplx formation of misfoled protein_Yos9p_Hrd3p_Hrd1p_Usa1p_Der1p, no gene assigned.
- YFL038C_misf → YFL038C_misf2 in the endoplasmic reticulum. YFL038C_cycle_accumulation, no gene assigned.
- 50 H2O + 50 ATP + YFL038C_misf2 → 50 H+ + 50 phosphate + 50 ADP + YFL038C_misfolding_acc in the endoplasmic reticulum. YFL038C cycle accumulation sec acc kar2p complex, no gene assigned.
- YFL038C_misf_G6 → YFL038C_misfolding in the cytoplasm. YFL038C ERAD sec Dsk2p Rad23p Uba1p complex, no gene assigned.
- YFL038C_misfolding → YFL038C_subunit in the cytoplasm. YFL038C_degradation_misfolding_c, no gene assigned.
- 267 H2O + 267 ATP + YFL038C_subunit → 267 H+ + 267 phosphate + 12 L-glutamate + 6 L-methionine + 8 L-alanine + 9 L-glutamine + 267 ADP + 17 L-aspartate + 15 L-glycine + 7 L-arginine + 12 L-asparagine + 15 L-serine + 4 L-cysteine + L-histidine + 11 L-isoleucine + L-proline + 18 L-threonine + 2 L-tryptophan + 9 L-tyrosine + 20 L-leucine + 18 L-lysine + 8 L-phenylalanine + 14 L-valine in the cytoplasm. r_YFL038C_subunit_degradation, no gene assigned.
- H2O + GTP + YFL038C → H+ + phosphate + GDP + YFL038C_COP_coated in the endoplasmic reticulum. YFL038C_s_COPII_normal_ERGL1A_sec_Sec12p_Sar1p_Sec23p_Sec24p_Erv29p_Bet1p_Bos1p_complex Pre budding complex forming for soluble proteins, no gene assigned.
- YFL038C → YFL038C_mature in the Golgi. YFL038C Mature, no gene assigned.
- 14 H2O + 14 ATP + YFR051C → 14 H+ + 14 phosphate + 14 ADP + YFR051C_misf in the endoplasmic reticulum. YFR051C ERAD misfold sec Kar2p complex, no gene assigned.
- YFR051C_misf → YFR051C_misf_G1 in the endoplasmic reticulum. YFR051C_ERAD2B, no gene assigned.
- YFR051C_misf_G1 → YFR051C_misf_G2 in the endoplasmic reticulum. YFR051C_ER no real function3, no gene assigned.
- YFR051C_misf_G2 → YFR051C_misf_G3 in the endoplasmic reticulum. YFR051C_ER no real function4, no gene assigned.
- YFR051C_misf_G3 → YFR051C_misf_G4 in the endoplasmic reticulum. YFR051C_GPImisfoldII, no gene assigned.
- YFR051C_misf_G4 → YFR051C_misf_G5 in the endoplasmic reticulum. YFR051C_Survaliancecplx formation of misfoled protein_Yos9p_Hrd3p_Hrd1p_Usa1p_Der1p, no gene assigned.
- YFR051C_misf → YFR051C_misf2 in the endoplasmic reticulum. YFR051C_cycle_accumulation, no gene assigned.
- 140 H2O + 140 ATP + YFR051C_misf2 → 140 H+ + 140 phosphate + 140 ADP + YFR051C_misfolding_acc in the endoplasmic reticulum. YFR051C cycle accumulation sec acc kar2p complex, no gene assigned.
- YFR051C_misf_G6 → YFR051C_misfolding in the cytoplasm. YFR051C ERAD sec Dsk2p Rad23p Uba1p complex, no gene assigned.
- YFR051C_misfolding → YFR051C_subunit in the cytoplasm. YFR051C_degradation_misfolding_c, no gene assigned.
- 709 H2O + 709 ATP + YFR051C_subunit → 709 H+ + 709 phosphate + 42 L-glutamate + 13 L-methionine + 45 L-alanine + 25 L-glutamine + 709 ADP + 35 L-aspartate + 24 L-glycine + 25 L-arginine + 26 L-asparagine + 64 L-serine + L-cysteine + 14 L-histidine + 39 L-isoleucine + 24 L-proline + 29 L-threonine + 2 L-tryptophan + 16 L-tyrosine + 41 L-leucine + 28 L-lysine + 23 L-phenylalanine + 31 L-valine in the cytoplasm. r_YFR051C_subunit_degradation, no gene assigned.
- H2O + GTP + YFR051C → H+ + phosphate + GDP + YFR051C_COP_coated in the endoplasmic reticulum. YFR051C_s_COPII_normal_ERGL1A_sec_Sec12p_Sar1p_Sec23p_Sec24p_Erv29p_Bet1p_Bos1p_complex Pre budding complex forming for soluble proteins, no gene assigned.
- YFR051C → YFR051C_mature in the Golgi. YFR051C Mature, no gene assigned.
- YFR051C_mature → YFR051C_folding in the Golgi. YFR051C mature transportFromGolgiToOthercompartment, no gene assigned.
- 6 H2O + 6 ATP + YGL020C → 6 H+ + 6 phosphate + 6 ADP + YGL020C_misf in the endoplasmic reticulum. YGL020C ERAD misfold sec Kar2p complex, no gene assigned.
- YGL020C_misf → YGL020C_misf_G1 in the endoplasmic reticulum. YGL020C_ERAD2B, no gene assigned.
- YGL020C_misf_G1 → YGL020C_misf_G2 in the endoplasmic reticulum. YGL020C_ER no real function3, no gene assigned.
- YGL020C_misf_G2 → YGL020C_misf_G3 in the endoplasmic reticulum. YGL020C_ER no real function4, no gene assigned.
- YGL020C_misf_G3 → YGL020C_misf_G4 in the endoplasmic reticulum. YGL020C_GPImisfoldII, no gene assigned.
- YGL020C_misf_G4 → YGL020C_misf_G5 in the endoplasmic reticulum. YGL020C sec Cue1p Ubc6p Ubc7p Hrd1p Hrd3p Der1p complex, no gene assigned.
- YGL020C_misf_G4 → YGL020C_misf_G5 in the endoplasmic reticulum. YGL020C_ERADM2_sec_Cue1p_Ubc6p_Ubc7p_Doa10p_complex, no gene assigned.
- YGL020C_misf → YGL020C_misf2 in the endoplasmic reticulum. YGL020C_cycle_accumulation, no gene assigned.
- 60 H2O + 60 ATP + YGL020C_misf2 → 60 H+ + 60 phosphate + 60 ADP + YGL020C_misfolding_acc in the endoplasmic reticulum. YGL020C cycle accumulation sec acc kar2p complex, no gene assigned.
- YGL020C_misf_G6 → YGL020C_misfolding in the cytoplasm. YGL020C ERAD sec Dsk2p Rad23p Uba1p complex, no gene assigned.
- YGL020C_misfolding → YGL020C_subunit in the cytoplasm. YGL020C_degradation_misfolding_c, no gene assigned.
- 278 H2O + 278 ATP + YGL020C_subunit → 278 H+ + 278 phosphate + 14 L-glutamate + 6 L-methionine + 15 L-alanine + 8 L-glutamine + 278 ADP + 10 L-aspartate + 8 L-glycine + 4 L-arginine + 12 L-asparagine + 17 L-serine + 6 L-histidine + 12 L-isoleucine + 7 L-proline + 9 L-threonine + 7 L-tryptophan + 6 L-tyrosine + 24 L-leucine + 24 L-lysine + 12 L-phenylalanine + 14 L-valine in the cytoplasm. r_YGL020C_subunit_degradation, no gene assigned.
- H2O + GTP + YGL020C → H+ + phosphate + GDP + YGL020C_COP_coated in the endoplasmic reticulum. YGL020C_COPII_TransM_ERGL1B_sec_Sec12p_Sar1p_Sec23p_Sec24p_Bet1p_Bos1p_complex Pre budding complex forming for soluble proteins, no gene assigned.
- YGL020C → YGL020C_mature in the Golgi. YGL020C Mature, no gene assigned.
- 22 H2O + 22 ATP + YGL137W → 22 H+ + 22 phosphate + 22 ADP + YGL137W_misf in the endoplasmic reticulum. YGL137W ERAD misfold sec Kar2p complex, no gene assigned.
- YGL137W_misf → YGL137W_misf_G1 in the endoplasmic reticulum. YGL137W_ERAD2B, no gene assigned.
- YGL137W_misf_G1 → YGL137W_misf_G2 in the endoplasmic reticulum. YGL137W_ER no real function3, no gene assigned.
- YGL137W_misf_G2 → YGL137W_misf_G3 in the endoplasmic reticulum. YGL137W_ER no real function4, no gene assigned.
- YGL137W_misf_G3 → YGL137W_misf_G4 in the endoplasmic reticulum. YGL137W_GPImisfoldII, no gene assigned.
- YGL137W_misf_G4 → YGL137W_misf_G5 in the endoplasmic reticulum. YGL137W_Survaliancecplx formation of misfoled protein_Yos9p_Hrd3p_Hrd1p_Usa1p_Der1p, no gene assigned.
- YGL137W_misf → YGL137W_misf2 in the endoplasmic reticulum. YGL137W_cycle_accumulation, no gene assigned.
- 220 H2O + 220 ATP + YGL137W_misf2 → 220 H+ + 220 phosphate + 220 ADP + YGL137W_misfolding_acc in the endoplasmic reticulum. YGL137W cycle accumulation sec acc kar2p complex, no gene assigned.
- YGL137W_misf_G6 → YGL137W_misfolding in the cytoplasm. YGL137W ERAD sec Dsk2p Rad23p Uba1p complex, no gene assigned.
- YGL137W_misfolding → YGL137W_subunit in the cytoplasm. YGL137W_degradation_misfolding_c, no gene assigned.
- 1155 H2O + 1155 ATP + YGL137W_subunit → 1155 H+ + 1155 phosphate + 77 L-glutamate + 9 L-methionine + 63 L-alanine + 28 L-glutamine + 1155 ADP + 61 L-aspartate + 63 L-glycine + 30 L-arginine + 52 L-asparagine + 66 L-serine + 6 L-cysteine + 14 L-histidine + 41 L-isoleucine + 32 L-proline + 55 L-threonine + 20 L-tryptophan + 33 L-tyrosine + 78 L-leucine + 51 L-lysine + 43 L-phenylalanine + 68 L-valine in the cytoplasm. r_YGL137W_subunit_degradation, no gene assigned.
- H2O + GTP + YGL137W → H+ + phosphate + GDP + YGL137W_COP_coated in the endoplasmic reticulum. YGL137W_s_COPII_normal_ERGL1A_sec_Sec12p_Sar1p_Sec23p_Sec24p_Erv29p_Bet1p_Bos1p_complex Pre budding complex forming for soluble proteins, no gene assigned.
- YGL137W → YGL137W_mature in the Golgi. YGL137W Mature, no gene assigned.
- YGL137W_mature → YGL137W_folding in the Golgi. YGL137W mature transportFromGolgiToOthercompartment, no gene assigned.
- 5 H2O + 5 ATP + YGL200C → 5 H+ + 5 phosphate + 5 ADP + YGL200C_misf in the endoplasmic reticulum. YGL200C ERAD misfold sec Kar2p complex, no gene assigned.
- YGL200C_misf → YGL200C_misf_G1 in the endoplasmic reticulum. YGL200C_ERAD2B, no gene assigned.
- YGL200C_misf_G1 → YGL200C_misf_G2 in the endoplasmic reticulum. YGL200C_ER no real function3, no gene assigned.
- YGL200C_misf_G2 → YGL200C_misf_G3 in the endoplasmic reticulum. YGL200C_ER no real function4, no gene assigned.
- YGL200C_misf_G3 → YGL200C_misf_G4 in the endoplasmic reticulum. YGL200C_GPImisfoldII, no gene assigned.
- YGL200C_misf_G4 → YGL200C_misf_G5 in the endoplasmic reticulum. YGL200C sec Cue1p Ubc6p Ubc7p Hrd1p Hrd3p Der1p complex, no gene assigned.
- YGL200C_misf_G4 → YGL200C_misf_G5 in the endoplasmic reticulum. YGL200C_ERADM2_sec_Cue1p_Ubc6p_Ubc7p_Doa10p_complex, no gene assigned.
- YGL200C_misf → YGL200C_misf2 in the endoplasmic reticulum. YGL200C_cycle_accumulation, no gene assigned.